One subsystem of AGORA2 Enterococcus faecalis B4008, a genome-scale metabolic model of Enterococcus faecalis B4008, version 2.01: 7 reactions and 9 genes.

reaction | equation | compartment | EC | gene rule | PMID
L-arabinitol:NADP oxidoreductase | L-arabinitol + Nicotinamide adenine dinucleotide phosphate <-> L-arabinose + proton + Nicotinamide adenine dinucleotide phosphate - reduced | cytosol | 1.1.1.21 | SQ5_RS06290 or SQ5_RS08790 | -
D-mannonate hydrolyase | D-Mannonate -> 2-Dehydro-3-deoxy-D-gluconate + Water | cytosol | 4.2.1.8 | SQ5_RS18260 | -
2-dehydro-3-deoxygluconokinase | 2-Dehydro-3-deoxy-D-gluconate + ATP -> 2-Dehydro-3-deoxy-D-gluconate 6-phosphate + ADP + proton | cytosol | 2.7.1.178, 2.7.1.45 | SQ5_RS20160 or SQ5_RS14205 | -
L-ribulose-5-phosphate 3-epimerase | L-Ribulose 5-phosphate <-> L-Xylulose 5-phosphate | cytosol | 5.1.3.22, 5.-.-.- | 1157399.3.3030_38.peg | -
L-ribulose-phosphate 4-epimerase | L-Ribulose 5-phosphate <-> D-xylulose 5-phosphate(2-) | cytosol | 5.1.3.4 | SQ5_RS08760 | -
Rhamnulokinase | ATP + L-xylulose <-> ADP + proton + L-Xylulose 1-phosphate | cytosol | 2.7.1.5 | SQ5_RS20200 | -
xylose isomerase | aldehydo-D-xylose <-> D-xylulose | cytosol | 5.3.1.5 | SQ5_RS05930 | -

Subsystem: Pentose and glucuronate interconversions